Glycine, serine, alanine, and threonine metabolism in Helicobacter pylori Hp H 11
Subsystem of AGORA2 Helicobacter pylori Hp H 11, a genome-scale metabolic model of Helicobacter pylori Hp H 11, version 2.01. It holds 15 reactions and 17 genes.
Reactions are grouped by the subsystem they have in other AGORA2 strains.

1. O3-acetyl-L-serine:pyrazole 1-(2-amino-2-carboxyethyl)transferase (ALSPT)
   O-Acetyl-L-serine + Pyrazole <-> Acetate + beta-Pyrazol-1-ylalanine + H+  (cytoplasm)
   Genes: WP_000858133.1

2. L-2-amino-3-oxobutanoate decarboxylation (spontaneous) (AOBUTDs), EC 1.1.1.381
   L-2-amino-3-oxobutanoic acid + H+ -> ammonioacetone + CO2  (cytoplasm)
   Genes: WP_000690571.1 or AYS41_RS04030
   MetaNetX MNXR68366

3. aspartate kinase, irreversible (ASPKi)
   L-aspartate + ATP -> 4-Phospho-L-aspartate + ADP  (cytoplasm)
   Genes: 992064.3.1464.peg

4. aspartate-semialdehyde dehydrogenase (ASAD), EC 1.2.1.11
   L-Aspartate 4-semialdehyde + NADP+ + phosphate <-> 4-Phospho-L-aspartate + H+ + NADPH  (cytoplasm)
   Genes: 992064.3.1426_2.peg
   MetaNetX MNXR832

5. choline dehydrogenase (CHOLD), EC 1.1.1.-, 1.1.1.1
   Choline + NAD+ -> betaine aldehyde + H+ + NADH  (cytoplasm)
   Genes: AYS41_RS00690 or AYS41_RS02810
   Rhea 33054; KEGG R08557; MetaNetX MNXR96697

6. homoserine dehydrogenase (NADH) (HSDx), EC 1.1.1.3
   L-homoserine + NAD+ <-> L-Aspartate 4-semialdehyde + H+ + NADH  (cytoplasm)
   Genes: 992064.3.1028.peg
   MetaNetX MNXR3044

7. homoserine dehydrogenase (NADPH) (HSDy), EC 1.1.1.3
   L-homoserine + NADP+ <-> L-Aspartate 4-semialdehyde + H+ + NADPH  (cytoplasm)
   Genes: 992064.3.1028.peg
   MetaNetX MNXR3045

8. homoserine kinase (HSK), EC 2.7.1.39
   ATP + L-homoserine -> ADP + H+ + O-phosphonato-L-homoserine(2-)  (cytoplasm)
   Genes: 992064.3.1257_6.peg
   Rhea 13988; KEGG R01771; MetaNetX MNXR100737

9. Threonine Synthase (THRS), EC 4.2.3.1
   H2O + O-phosphonato-L-homoserine(2-) -> phosphate + L-threonine  (cytoplasm)
   Genes: 992064.3.338.peg
   KEGG R01466; MetaNetX MNXR104846

10. O-carbamoyl-L-serine ammonia-lyase (decarboxylating; pyruvate-forming) (OCSERAL)
   H2O + H+ + O-Carbamoyl-L-serine <-> CO2 + 2 Ammonium + Pyruvate  (cytoplasm)
   Genes: WP_000146048.1

11. 3-Phospho-D-glycerateNAD+ 2-oxidoreductase (PGCDr), EC 1.1.1.95
   3-Phospho-D-glycerate + NAD+ <-> 3-phosphonatooxypyruvate(3-) + H+ + NADH  (cytoplasm)
   Genes: 992064.3.335.peg or 992064.3.640.peg
   MetaNetX MNXR4184

12. Phosphoserine Transaminase (PSERT), EC 2.6.1.52
   3-phosphonatooxypyruvate(3-) + L-glutamate -> 2-Oxoglutarate + O-Phospho-L-serine  (cytoplasm)
   Genes: 992064.3.937_2.peg
   Rhea 14332; KEGG R04173; MetaNetX MNXR103225

13. Phosphoserine Phosphatase (L-Serine) (PSP_L), EC 3.1.3.3
   H2O + O-Phospho-L-serine -> phosphate + L-serine  (cytoplasm)
   Genes: 992064.3.847_4.peg
   Rhea 21211; KEGG R00582; MetaNetX MNXR103260

14. L-Serine hydro-lyase (adding homocysteine) (CYSTS2)
   Hydrogen sulfide + L-serine -> L-cysteine + H2O  (cytoplasm)
   Genes: AYS41_RS01635
   MetaNetX MNXR35532

15. Glycine Hydroxymethyltransferase, Reversible (GHMT2r), EC 2.1.2.1
   L-serine + 5,6,7,8-Tetrahydrofolate <-> Glycine + H2O + 5,10-Methylenetetrahydrofolate  (cytoplasm)
   Genes: 992064.3.424.peg
   Rhea 15484; KEGG R00945; MetaNetX MNXR100142

Genes: WP_000858133.1, WP_000690571.1, AYS41_RS04030, 992064.3.1426_2.peg, 992064.3.1464.peg, AYS41_RS00690, AYS41_RS02810, AYS41_RS01635, 992064.3.424.peg, 992064.3.1028.peg, 992064.3.1257_6.peg, WP_000146048.1, 992064.3.335.peg, 992064.3.640.peg, 992064.3.937_2.peg, 992064.3.847_4.peg, 992064.3.338.peg